# Peroxisome - Sphingobacterium sp. B29
KEGG pathway sphn04146
Organism: Sphingobacterium sp. B29 (Prokaryotes > Bacteria > Bacteroidota > Sphingobacterium)
The steps and any description are KEGG's general ones. This genome's genes are matched to them by orthology.
Class: Cellular Processes > Transport and catabolism

Genes
* BV902_11095: NADP-dependent isocitrate dehydrogenase [K00031; EC 1.1.1.42]
* BV902_13965: isocitrate dehydrogenase (NADP(+)) [K00031; EC 1.1.1.42]
* BV902_19460: hydroxymethylglutaryl-CoA lyase [K01640; EC 4.1.3.4]
* BV902_09185: long-chain fatty acid--CoA ligase [K01897; EC 6.2.1.3]
* BV902_11540: long-chain fatty acid--CoA ligase [K01897; EC 6.2.1.3]
* BV902_23385: long-chain fatty acid--CoA ligase [K01897; EC 6.2.1.3]
* katE (BV902_17870): catalase HPII [K03781; EC 1.11.1.6]
* BV902_04250: superoxide dismutase [K04564; EC 1.15.1.1]
* BV902_10425: superoxide dismutase [K04564; EC 1.15.1.1]
* BV902_19485: superoxide dismutase [K04564; EC 1.15.1.1]
